Glycosphingolipid biosynthesis-ganglio series in Homo sapiens
Subsystem of blankName (saracardoso/Metabolic_Models), a genome-scale metabolic model of Homo sapiens. It holds 32 reactions and 24 genes.

- LacCer pool + UDP-N-acetyl-D-galactosamine => GA2 + H+ + UDP in the cytosol. MAR00815 (EC 2.4.1.92), encoded by B4GALNT1. KEGG R05938; MetaNetX MNXR108205. Closed in the default model.
- GA2 + UDP-galactose => GA1 + H+ + UDP in the cytosol. MAR00816 (EC 2.4.1.62), encoded by B3GALT4. KEGG R05956; MetaNetX MNXR109323.
- CMP-N-acetylneuraminate + GA1 => CMP + GM1b + H+ in the cytosol. MAR00817 (EC 2.4.99.4), encoded by ST3GAL1 or ST3GAL4 or ST3GAL2. KEGG R05957; MetaNetX MNXR109963. Closed in the default model.
- CMP-N-acetylneuraminate + GM1b => CMP + GD1c + H+ in the cytosol. MAR00822 (EC 2.4.99.-), encoded by ST8SIA5. KEGG R05958; MetaNetX MNXR104587. Closed in the default model.
- CMP-N-acetylneuraminate + GM1b => CMP + GD1a + H+ in the cytosol. MAR00823 (EC 2.4.99.-, 2.4.99.7), encoded by ST6GALNAC5 or ST6GALNAC4 or ST6GALNAC6 or ST6GALNAC3. KEGG R05959; MetaNetX MNXR109964. Closed in the default model.
- GD1a + H2O => GM1 + N-acetylneuraminate in the cytosol. MAR00838 (EC 3.2.1.18), encoded by NEU2 or NEU3 or NEU4 or NEU1. KEGG R06253; MetaNetX MNXR109025. Closed in the default model.
- GM1 + H2O => galactose + GM2 in the cytosol. MAR00830 (EC 3.2.1.23), encoded by LCT and GLB1L and GLB1 and TMPPE. KEGG R06010; MetaNetX MNXR109012, MNXR124157. Closed in the default model.
- GM2 + H2O => GM3 + N-acetylgalactosamine in the cytosol. MAR00828 (EC 3.2.1.52), encoded by HEXB or HEXD or HEXA. KEGG R06004; MetaNetX MNXR108983.
- GM3 + H2O => LacCer pool + N-acetylneuraminate in the cytosol. MAR00825 (EC 3.2.1.18), encoded by NEU2 or NEU3 or NEU4 or NEU1. KEGG R05999; MetaNetX MNXR108206. Closed in the default model.
- CMP-N-acetylneuraminate + LacCer pool => CMP + GM3 + H+ in the cytosol. MAR00824 (EC 2.4.99.9), encoded by ST3GAL5. KEGG R05937; MetaNetX MNXR108203.
- GM3 + UDP-N-acetyl-D-galactosamine => GM2 + H+ + UDP in the cytosol. MAR00827 (EC 2.4.1.92), encoded by B4GALNT1. KEGG R05939; MetaNetX MNXR108982.
- GM2 + UDP-galactose => GM1 + H+ + UDP in the cytosol. MAR00829 (EC 2.4.1.62), encoded by B3GALT4. KEGG R05941; MetaNetX MNXR109010.
- CMP-N-acetylneuraminate + GM1 => CMP + GD1a + H+ in the cytosol. MAR00837 (EC 2.4.99.4), encoded by ST3GAL1 or ST3GAL4 or ST3GAL2. KEGG R05942; MetaNetX MNXR109023.
- CMP-N-acetylneuraminate + GD1a => CMP + GT1a + H+ in the cytosol. MAR00839 (EC 2.4.99.-), encoded by ST8SIA5. KEGG R05943; MetaNetX MNXR109029. Closed in the default model.
- CMP-N-acetylneuraminate + GT1a => CMP + GQ1b + H+ in the cytosol. MAR00854 (EC 2.4.99.8), encoded by ST8SIA1. KEGG R05995; MetaNetX MNXR109325.
- GQ1b + H2O => GT1b + N-acetylneuraminate in the cytosol. MAR00847 (EC 3.2.1.18), encoded by NEU2 or NEU3 or NEU4 or NEU1. KEGG R05996; MetaNetX MNXR109327.
- GT1b + H2O => GD1b + N-acetylneuraminate in the cytosol. MAR00845 (EC 3.2.1.18), encoded by NEU2 or NEU3 or NEU4 or NEU1. KEGG R05998; MetaNetX MNXR109328.
- CMP-N-acetylneuraminate + GD1b => CMP + GT1b + H+ in the cytosol. MAR00844 (EC 2.4.99.4), encoded by ST3GAL1 or ST3GAL4 or ST3GAL2. KEGG R05949; MetaNetX MNXR104548. Closed in the default model.
- CMP-N-acetylneuraminate + GT1b => CMP + GQ1b + H+ in the cytosol. MAR00846 (EC 2.4.99.-), encoded by ST8SIA5. KEGG R05950; MetaNetX MNXR109326. Closed in the default model.
- CMP-N-acetylneuraminate + GT1b => CMP + GQ1balpha + H+ in the cytosol. MAR00848 (EC 2.4.99.-), encoded by ST6GALNAC6. KEGG R05951; MetaNetX MNXR104575.
- CMP-N-acetylneuraminate + GD1a => CMP + GT1b + H+ in the cytosol. MAR00853 (EC 2.4.99.8), encoded by ST8SIA1. KEGG R06000; MetaNetX MNXR109030.
- CMP-N-acetylneuraminate + GM1 => CMP + GD1b + H+ in the cytosol. MAR00852 (EC 2.4.99.8), encoded by ST8SIA1. KEGG R06005; MetaNetX MNXR109024.
- GM2 + H2O => GA2 + N-acetylneuraminate in the cytosol. MAR00850 (EC 3.2.1.18), encoded by NEU2 or NEU3 or NEU4 or NEU1. KEGG R06012; MetaNetX MNXR109013. Closed in the default model.
- GA2 + H2O => LacCer pool + N-acetylgalactosamine in the cytosol. MAR00821 (EC 3.2.1.52), encoded by HEXB or HEXD or HEXA. KEGG R06001; MetaNetX MNXR108207.
- CMP-N-acetylneuraminate + GA2 => CMP + GM2 + H+ in the cytosol. MAR00849 (EC 2.4.99.9), encoded by ST6GALNAC2 or ST3GAL5. KEGG R06007; MetaNetX MNXR109009. Closed in the default model.
- CMP-N-acetylneuraminate + GM2 => CMP + GD2 + H+ in the cytosol. MAR00851 (EC 2.4.99.8), encoded by ST8SIA1. KEGG R06009; MetaNetX MNXR109011.
- GD2 + UDP-galactose => GD1b + H+ + UDP in the cytosol. MAR00843 (EC 2.4.1.62), encoded by B3GALT4. KEGG R05948; MetaNetX MNXR96162.
- CMP-N-acetylneuraminate + GM3 => CMP + GD3 + H+ in the cytosol. MAR00841 (EC 2.4.99.8), encoded by ST8SIA1. KEGG R05940; MetaNetX MNXR108981.
- GD3 + UDP-N-acetyl-D-galactosamine => GD2 + H+ + UDP in the cytosol. MAR00842 (EC 2.4.1.92), encoded by B4GALNT1. KEGG R05946; MetaNetX MNXR99981. Closed in the default model.
- CMP-N-acetylneuraminate + GD3 => CMP + GT3 + H+ in the cytosol. MAR00855 (EC 2.4.99.8, 2.4.99.-), encoded by ST8SIA5 or ST8SIA1. KEGG R05947; MetaNetX MNXR109961.
- GA1 + H2O => GA2 + galactose in the cytosol. MAR00819 (EC 3.2.1.23), encoded by LCT and GLB1L and GLB1 and TMPPE. KEGG R05994; MetaNetX MNXR109324.
- CMP-N-acetylneuraminate + GA1 => CMP + GM1 + H+ in the cytosol. MAR00820 (EC 2.4.99.9), encoded by ST3GAL5. KEGG R06003; MetaNetX MNXR109022.